Skeletal Muscle ['T3(81360)'] (ACabbia/tissueModels-distance): Fructose and mannose metabolism
Organism: an organism or community that the file does not name
12 reactions and 17 genes.
The model file names no subsystems; reactions are grouped by the subsystem or pathway that their identifiers have in BiGG, VMH, KEGG or MetaCyc, so a group may be only a fragment of its pathway.

1. Fucokinase (FK), EC 2.7.1.52
   ATP(4-) + L-fucose => ADP(3-) + L-fucopyranose 1-phosphate + H+  (cytoplasm)
   Genes: HGNC:29500

2. fucose-1-phosphate guanylyltransferase (F1PGT), EC 2.7.7.30
   L-fucopyranose 1-phosphate + GTP(4-) + H+ <=> GDP-L-fucose(2-) + diphosphate(3-)  (cytoplasm)
   Genes: HGNC:19661 or HGNC:3825

3. GDP-L-fucose synthase (GFUCS), EC 1.1.1.271
   GDP-4-dehydro-6-deoxy-alpha-D-mannose(2-) + H+ + NADPH(4-) => GDP-L-fucose(2-) + NADP(3-)  (cytoplasm)
   Genes: HGNC:12390

4. aldose reductase (SBTR), EC 1.1.1.19, 1.1.1.2, 1.1.1.21
   D-glucopyranose + H+ + NADPH(4-) => NADP(3-) + sorbitol  (cytoplasm)
   Genes: HGNC:380 or HGNC:381 or HGNC:389

5. sorbitol dehydrogenase (SBTD_D2), EC 1.1.1.14, 1.1.1.15
   NAD(1-) + sorbitol => D-fructose + H+ + NADH(2-)  (cytoplasm)
   Genes: HGNC:11184

6. Glycolysis / Glyconeogenesis EC:2.7.1.1 (r0357)
   D-fructose + ITP(3-) => D-fructose 6-phosphate(2-) + H+ + IDP(3-)  (cytoplasm)
   Genes: HGNC:4922 or HGNC:4923 or HGNC:4925

7. 6-phosphofructo-2-kinase (PFK26), EC 2.7.1.105
   ATP(4-) + D-fructose 6-phosphate(2-) => ADP(3-) + beta-D-fructofuranose 2,6-bisphosphate(4-) + H+  (cytoplasm)
   Genes: HGNC:8872 or HGNC:8873 or HGNC:8874 or HGNC:8875

8. Fructose-2,6-bisphosphate 2-phosphatase (FBP26), EC 3.1.3.46
   beta-D-fructofuranose 2,6-bisphosphate(4-) + H2O => D-fructose 6-phosphate(2-) + phosphate  (cytoplasm)
   Genes: HGNC:3606 or HGNC:3607 or HGNC:8872 or HGNC:8873 or HGNC:8874 or HGNC:8875

9. Glycolysis / Glyconeogenesis EC:2.7.1.1 (r0358)
   dATP(4-) + D-fructose => dADP(3-) + D-fructose 6-phosphate(2-) + H+  (cytoplasm)
   Genes: HGNC:4922 or HGNC:4923 or HGNC:4925

10. triokinase (TRIOK), EC 2.7.1.28
   ATP(4-) + D-glyceraldehyde => ADP(3-) + glyceraldehyde 3-phosphate(2-) + H+  (cytoplasm)

11. Glycolysis / Glyconeogenesis EC:2.7.1.1 (r0360)
   ITP(3-) + D-mannose => H+ + IDP(3-) + D-mannose 6-phosphate  (cytoplasm)
   Genes: HGNC:4922 or HGNC:4923 or HGNC:4925

12. Glycolysis / Glyconeogenesis EC:2.7.1.1 (r0361)
   dATP(4-) + D-mannose => dADP(3-) + H+ + D-mannose 6-phosphate  (cytoplasm)
   Genes: HGNC:4922 or HGNC:4923 or HGNC:4925

Genes: HGNC:19661, HGNC:3825, HGNC:3606, HGNC:3607, HGNC:8872, HGNC:8873, HGNC:8874, HGNC:8875, HGNC:29500, HGNC:12390, HGNC:11184, HGNC:380, HGNC:381, HGNC:389, HGNC:4922, HGNC:4923, HGNC:4925